alpha-Linolenic acid metabolism in Sphingomonas sp. Leaf357
Subsystem of Sphingomonas_sp__Leaf357_SEED_model (roschlec/phdproject), a genome-scale metabolic model of Sphingomonas sp. Leaf357. It holds 3 reactions and 2 genes.
The model file names no subsystems; reactions are grouped by the subsystem or pathway that their identifiers have in BiGG, VMH, KEGG or MetaCyc, so a group may be only a fragment of its pathway.

1. rxn07680 (rxn07680_c0), EC 1.1.1.211, 1.1.1.35
   NAD + 3-Hydroxy-OPC8-CoA ⇌ NADH + H+ + 3-Oxo-OPC8-CoA  (cytosol_0)
   Genes: fig|1736350.4.peg.198 or fig|1736350.4.peg.2047

2. rxn07688 (rxn07688_c0), EC 1.1.1.211, 1.1.1.35
   NAD + 3-Hydroxy-OPC4-CoA ⇌ NADH + H+ + 3-Oxo-OPC4-CoA  (cytosol_0)
   Genes: fig|1736350.4.peg.2047 or fig|1736350.4.peg.198

3. rxn07684 (rxn07684_c0), EC 1.1.1.211, 1.1.1.35
   NAD + 3-Hydroxy-OPC6-CoA ⇌ NADH + H+ + 3-Oxo-OPC6-CoA  (cytosol_0)
   Genes: fig|1736350.4.peg.2047 or fig|1736350.4.peg.198